Reactions with no subsystem in Akkermansia muciniphila ATCC BAA-835
Subsystem of MegaModel for ASV00007 from 2 GCFs (ModelSEED/ProjectNotebooks), a genome-scale metabolic model of Akkermansia muciniphila ATCC BAA-835. It holds 7 reactions and 10 genes.

1. amidase (AMID5), EC 3.5.1.4
   Acrylamide + H2O → acrylate + Ammonium  (cytosol)
   Genes: 349741.23.peg.2520

2. 4-carboxymuconolactone decarboxylase (CMLDC), EC 4.1.1.44
   2-Carboxy-2,5-dihydro-5-oxofuran-2-acetate + H+ → 5-Oxo-4,5-dihydrofuran-2-acetate + CO2  (cytosol)
   Genes: 349741.23.peg.2143

3. NADPH protein-disulfide oxidoreductase (PRODTHLOX)
   Protein dithiol + NADP+ ⇌ Protein disulfide + H+ + NADPH  (cytosol)
   Genes: 349741.23.peg.397

4. Stearoyl-glycerol-3-phosphate O-acyltransferase (SGAT)
   Glycerol 3-phosphate + Stearoyl-CoA (n-C18:0CoA) → 1-octadecanoyl-sn-glycerol 3-phosphate + CoA  (cytosol)
   Genes: 349741.23.peg.939 and 349741.23.peg.315

5. Formamidopyrimidine Nucleoside Triphosphate 7, 8-8, 9-Dihydrolase (r0775), EC 3.5.4.16
   Formamidopyrimidine nucleoside triphosphate + H2O → 2,5-Diaminopyrimidine nucleoside triphosphate + Formate + H+  (cytosol)
   Genes: 349741.23.peg.119

6. O-Acetyl-L-homoserine acetate-lyase (AHSERL3), EC 2.5.1.49
   Reduced thioredoxin + thiosulfate(2-) + O-Acetyl-L-homoserine ⇌ Sulfite + Oxidized thioredoxin + Acetate + H+ + L-homocysteine  (cytosol)
   Genes: 349741.23.peg.2386 or 349741.23.peg.931

7. Peptide-methionine thioredoxin-disulfide S-oxidoreductase (TRDOXOX)
   Peptide-L-methionine + H2O + Oxidized thioredoxin ⇌ Peptide-L-methionine (R)-S-oxide + Reduced thioredoxin  (cytosol)
   Genes: 349741.23.peg.1566 or 349741.23.peg.1074

Genes: 349741.23.peg.2386, 349741.23.peg.931, 349741.23.peg.2520, 349741.23.peg.2143, 349741.23.peg.397, 349741.23.peg.939, 349741.23.peg.315, 349741.23.peg.1566, 349741.23.peg.1074, 349741.23.peg.119